Lysine degradation in Eubacterium rectale M104/1
Subsystem of Path2Models BMID000000142615, a genome-scale metabolic model of Eubacterium rectale M104/1. It holds 3 reactions and 3 genes.
The model assigns no subsystems; reactions are grouped by the KEGG pathway of their KEGG reaction, so a group may be only a fragment of its pathway. Arrows are two-way because the pipeline did not curate directions.

1. Acetyl-CoA:acetyl-CoA C-acetyltransferase, EC 2.3.1.16, 2.3.1.9
   CoA + acetoacetyl-CoA(4-) <=> 2 acetyl-CoA(4-)  (intracellular)
   Genes: ERE_22580

2. (S)-3-Hydroxybutanoyl-CoA:NAD+ oxidoreductase, EC 1.1.1.157, 1.1.1.211, 1.1.1.35
   H(+) + NADH(2-) + acetoacetyl-CoA(4-) <=> (S)-3-hydroxybutanoyl-CoA(4-) + NAD(+)  (intracellular)
   Genes: ERE_22570

3. (S)-3-Hydroxybutanoyl-CoA hydro-lyase, EC 4.2.1.-, 4.2.1.116, 4.2.1.17, 4.2.1.55
   H2O + crotonoyl-CoA(4-) <=> (S)-3-hydroxybutanoyl-CoA(4-)  (intracellular)
   Genes: ERE_20960

Genes: ERE_22580, ERE_22570, ERE_20960